Cardiolipin Biosynthesis CL(18:2(9Z,12Z)/16:0/20:4(5Z,8Z,11Z,14Z)/16:0) (SMP0029276, PW030153)

Organism: Homo sapiens
Category: Metabolite Pathway / Metabolic

Reactions:
1. NADH + Dihydroxyacetone phosphate + Hydrogen Ion => NAD + Glycerol 3-phosphate; catalysed by Glycerol-3-phosphate dehydrogenase [NAD(+)], cytoplasmic (GPD1)
2. Linoleoyl-CoA + Glycerol 3-phosphate => Coenzyme A + LPA(18:2(9Z,12Z)/0:0); catalysed by Glycerol-3-phosphate acyltransferase 1, mitochondrial (GPAM)
3. Palmityl-CoA + LPA(18:2(9Z,12Z)/0:0) => Coenzyme A + PA(18:2(9Z,12Z)/16:0); catalysed by 1-acyl-sn-glycerol-3-phosphate acyltransferase epsilon (AGPAT5)
4. Cytidine triphosphate + PA(18:2(9Z,12Z)/16:0) => CDP-DG(18:2(9Z,12Z)/16:0) + Pyrophosphate; catalysed by Phosphatidate cytidylyltransferase 2 (CDS2); EC 2.7.7.41
5. CDP-DG(18:2(9Z,12Z)/16:0) + Glycerol 3-phosphate => Cytidine monophosphate + PGP(18:2(9Z,12Z)/16:0); catalysed by CDP-diacylglycerol--glycerol-3-phosphate 3-phosphatidyltransferase, mitochondrial (PGS1); EC 2.7.8.5
6. Water + PGP(18:2(9Z,12Z)/16:0) => PG(18:2(9Z,12Z)/16:0) + Phosphate; catalysed by Phosphatidylglycerophosphatase and protein-tyrosine phosphatase 1 (PTPMT1)
7. PG(18:2(9Z,12Z)/16:0) + CDP-DG(20:4(5Z,8Z,11Z,14Z)/16:0) => Cytidine monophosphate + CL(18:2(9Z,12Z)/16:0/20:4(5Z,8Z,11Z,14Z)/16:0); catalysed by Cardiolipin synthase (CRLS1)

Linked pathways:
Glycolysis via Dihydroxyacetone phosphate

Proteins:
Phosphatidate cytidylyltransferase 2 (CDS2, O95674); Cardiolipin synthase (CRLS1, Q9UJA2); CDP-diacylglycerol--glycerol-3-phosphate 3-phosphatidyltransferase, mitochondrial (PGS1, Q32NB8); Glycerol-3-phosphate acyltransferase 1, mitochondrial (GPAM, Q9HCL2); Glycerol-3-phosphate dehydrogenase [NAD(+)], cytoplasmic (GPD1, P21695); Phosphatidylglycerophosphatase and protein-tyrosine phosphatase 1 (PTPMT1, Q8WUK0); 1-acyl-sn-glycerol-3-phosphate acyltransferase epsilon (AGPAT5, Q9NUQ2)

Metabolites:
CDP-DG(18:2(9Z,12Z)/16:0); CDP-DG(20:4(5Z,8Z,11Z,14Z)/16:0); CL(18:2(9Z,12Z)/16:0/20:4(5Z,8Z,11Z,14Z)/16:0); Coenzyme A; Cytidine monophosphate; Cytidine triphosphate; Dihydroxyacetone phosphate; Glycerol 3-phosphate; Hydrogen Ion; LPA(18:2(9Z,12Z)/0:0); Linoleoyl-CoA; NAD; NADH; PA(18:2(9Z,12Z)/16:0); PG(18:2(9Z,12Z)/16:0); PGP(18:2(9Z,12Z)/16:0); Palmityl-CoA; Phosphate; Pyrophosphate; Water

Description:
Cardiolipin (CL) is an important component of the inner mitochondrial membrane where it constitutes about 20% of the total lipid composition. It is essential for the optimal function of numerous enzymes that are involved in mitochondrial energy metabolism. (Wikipedia) Cardiolipin biosynthesis occurs mainly in the mitochondria, but there also exists an alternative synthesis route for CDP-diacylglycerol that takes place in the endoplasmic reticulum. This second route may supplement this pathway. All membrane-localized enzymes are coloured dark green in the image. First, dihydroxyacetone phosphate (or glycerone phosphate) from glycolysis is used by the cytosolic enzyme glycerol-3-phosphate dehydrogenase [NAD(+)] to synthesize sn-glycerol 3-phosphate. Second, the mitochondrial outer membrane enzyme glycerol-3-phosphate acyltransferase esterifies an acyl-group to the sn-1 position of sn-glycerol 3-phosphate to form 1-acyl-sn-glycerol 3-phosphate (lysophosphatidic acid or LPA). Third, the enzyme 1-acyl-sn-glycerol-3-phosphate acyltransferase converts LPA into phosphatidic acid (PA or 1,2-diacyl-sn-glycerol 3-phosphate) by esterifying an acyl-group to the sn-2 position of the glycerol backbone. PA is then transferred to the inner mitochondrial membrane to continue cardiolipin synthesis. Fourth, magnesium-dependent phosphatidate cytidylyltransferase catalyzes the conversion of PA into CDP-diacylglycerol. Fifth, CDP-diacylglycerol--glycerol-3-phosphate 3-phosphatidyltransferase synthesizes phosphatidylglycerophosphate (PGP). Sixth, phosphatidylglycerophosphatase and protein-tyrosine phosphatase dephosphorylates PGP to form phosphatidylglycerol (PG). Last, cardiolipin synthase catalyzes the synthesis of cardiolipin by transferring a phosphatidyl group from a second CDP-diacylglycerol to PG. It requires a divalent metal cation cofactor.

References:
PMID 16678169, PMID 21173190, PMID 22409430, PMID 18238778, PMID 16460752, PMID 24549054, PMID 7772607, PMID 14702039, PMID 17974005